Pyruvate metabolism in Firmicutes bacterium CAG:424 (metagenomic species pangenome msp_0182)
Subsystem of Gut microbiome atlas model msp_0182, a genome-scale metabolic model of Firmicutes bacterium CAG:424 (metagenomic species pangenome msp_0182). It holds 13 reactions.
The model file names no subsystems; reactions are grouped by the subsystem or pathway that their identifiers have in BiGG, VMH, KEGG or MetaCyc, so a group may be only a fragment of its pathway.

- 2 Cytochrome c3+ + L-Lactate → Pyruvate + 2 H+ + 2 Cytochrome c2+ in the cytosol. (S)-Lactate:ferricytochrome-c 2-oxidoreductase (EC 1.1.2.3), no gene assigned.
- CoA + Pyruvate → Acetyl-CoA + Formate in the cytosol. Acetyl-CoA:formate C-acetyltransferase (EC 2.3.1.54), no gene assigned.
- NAD + L-Malate ⇌ NADH + CO2 + Pyruvate in the cytosol. (S)-Malate:NADP+ oxidoreductase(oxaloacetate-decarboxylating) (EC 1.1.1.38, 1.1.1.39, 1.1.1.40, 4.1.1.3), no gene assigned.
- NADP + L-Malate ⇌ NADPH + CO2 + Pyruvate in the cytosol. (S)-Malate:NADP+ oxidoreductase(oxaloacetate-decarboxylating) (EC 1.1.1.38, 1.1.1.39, 1.1.1.40, 4.1.1.3), no gene assigned.
- NADH + Pyruvate + H+ → NAD + D-Lactate in the cytosol. (R)-Lactate:NAD+ oxidoreductase (EC 1.1.1.28), no gene assigned.
- PPi + AMP + Phosphoenolpyruvate → ATP + Phosphate + Pyruvate + H+ in the cytosol. ATP:pyruvate,orthophosphate phosphotransferase (EC 2.7.9.1), no gene assigned.
- Oxaloacetate + H+ → CO2 + Pyruvate in the cytosol. Oxaloacetate carboxy-lyase (EC 4.1.1.3), no gene assigned.
- CoA + Acetyl adenylate → AMP + Acetyl-CoA in the cytosol. Acetyl adenylate:CoA ligase (AMP-forming) (EC 6.2.1.1), no gene assigned.
- PPi + Acetyl adenylate → ATP + Acetate + H+ in the cytosol. Acetate:CoA ligase (AMP-forming) (EC 6.2.1.1), no gene assigned.
- H2O + (R)-S-Lactoylglutathione → GSH + H+ + D-Lactate in the cytosol. S-(2-Hydroxyacyl)glutathione hydrolase (EC 3.1.2.6), no gene assigned.
- Phosphoenolpyruvate + NDP → Pyruvate + NTP in the cytosol. NTP:pyruvate O2-phosphotransferase (EC 2.7.1.40), no gene assigned.
- (R)-S-Lactoylglutathione → GSH + 2-Oxopropanal in the cytosol. (R)-S-Lactoylglutathione methylglyoxal-lyase (isomerizing) (EC 4.4.1.5), no gene assigned.
- NADH + H+ + 2-Oxopropanal → NAD + D-Lactaldehyde in the cytosol. (R)-Lactaldehyde:NAD+ oxidoreductase (EC 1.1.1.78, 1.1.1.79, 1.1.1.21), no gene assigned.